De Novo Triacylglycerol Biosynthesis TG(20:0/22:1(13Z)/22:5(4Z,7Z,10Z,13Z,16Z)) (SMP0019173, PW020048)

Organism: Homo sapiens
Category: Metabolic

Description:
A triglyceride (TG, triacylglycerol, TAG, or triacylglyceride) is an ester derived from glycerol and three fatty acids. Triglycerides are the main constituents of body fat in humans and other animals, as well as vegetable fat. They are also present in the blood to enable the bidirectional transference of adipose fat and blood glucose from the liver, and are a major component of human skin oils. (Wikipedia) De novo biosynthesis of triglycerides is also known as the phosphatidic acid pathway, and it is mainly associated with the liver and adipose tissue. All membrane-localized enzymes are coloured dark green in the image. First, dihydroxyacetone phosphate (or glycerone phosphate) from glycolysis is used by the cytosolic enzyme glycerol-3-phosphate dehydrogenase [NAD(+)] to synthesize sn-glycerol 3-phosphate. Second, the mitochondrial outer membrane enzyme glycerol-3-phosphate acyltransferase esterifies an acyl-group to the sn-1 position of sn-glycerol 3-phosphate to form 1-acyl-sn-glycerol 3-phosphate (lysophosphatidic acid or LPA). The next three steps are localized to the endoplasmic reticulum membrane. The enzyme 1-acyl-sn-glycerol-3-phosphate acyltransferase converts LPA into phosphatidic acid (1,2-diacyl-sn-glycerol 3-phosphate) by esterifying an acyl-group to the sn-2 position of the glycerol backbone. Next, magnesium-dependent phosphatidate phosphatase catalyzes the conversion of phosphatidic acid into diacylglycerol. Last, the enzyme diacylglycerol O-acyltransferase synthesizes triacylglycerol from diacylglycerol and a fatty acyl-CoA.

Steps:
1. NADH + Dihydroxyacetone phosphate + Hydrogen Ion => NAD + Glycerol 3-phosphate; catalyst: Glycerol-3-phosphate dehydrogenase [NAD(+)], cytoplasmic (GPD1)
2. Eicosanoyl-CoA + Glycerol 3-phosphate => Coenzyme A + LPA(20:0/0:0); catalyst: Glycerol-3-phosphate acyltransferase 1, mitochondrial (GPAM)
3. LPA(20:0/0:0) + Erucoyl-CoA => Coenzyme A + PA(20:0/22:1(13Z)); catalyst: 1-acyl-sn-glycerol-3-phosphate acyltransferase alpha (AGPAT1)
4. Water + PA(20:0/22:1(13Z)) => DG(20:0/22:1(13Z)/0:0) + Phosphate; catalyst: Phosphatidate phosphatase LPIN1 (LPIN1)
5. Osbondoyl-CoA + DG(20:0/22:1(13Z)/0:0) => Coenzyme A + TG(20:0/22:1(13Z)/22:5(4Z,7Z,10Z,13Z,16Z)); catalyst: Diacylglycerol O-acyltransferase 1 (DGAT1)

Linked pathways:
Glycolysis via Dihydroxyacetone phosphate

Proteins:
Glycerol-3-phosphate acyltransferase 1, mitochondrial (GPAM, Q9HCL2); Glycerol-3-phosphate dehydrogenase [NAD(+)], cytoplasmic (GPD1, P21695); 1-acyl-sn-glycerol-3-phosphate acyltransferase alpha (AGPAT1, Q99943); Diacylglycerol O-acyltransferase 1 (DGAT1, O75907); Phosphatidate phosphatase LPIN1 (LPIN1, Q14693)

Metabolites:
Coenzyme A; DG(20:0/22:1(13Z)/0:0); Dihydroxyacetone phosphate; Eicosanoyl-CoA; Erucoyl-CoA; Glycerol 3-phosphate; Hydrogen Ion; LPA(20:0/0:0); NAD; NADH; Osbondoyl-CoA; PA(20:0/22:1(13Z)); Phosphate; TG(20:0/22:1(13Z)/22:5(4Z,7Z,10Z,13Z,16Z)); Water

References:
PMID 18238778, PMID 21873652, PMID 16214399, PMID 8944226, PMID 24549054, PMID 7772607, PMID 14702039, PMID 17974005